One subsystem of EMBL GEMs Campylobacter fetus subsp testudinum 03 427, a genome-scale metabolic model of Campylobacter fetus subsp testudinum 03 427: 4 reactions and 7 genes.
The model file names no subsystems; reactions are grouped by the subsystem or pathway that their identifiers have in BiGG, VMH, KEGG or MetaCyc, so a group may be only a fragment of its pathway.

reaction | equation | compartment | EC | gene rule | PMID
Pyruvate carboxylase | ATP + Bicarbonate + Pyruvate -> ADP + H+ + Oxaloacetate + Phosphate | cytosol | 6.4.1.1 | WP_023384796.1 or (WP_023384796.1 and WP_023385623.1) | -
Pyruvate dehydrogenase (dihydrolipoamide dehydrogenase) reversible | Nicotinamide adenine dinucleotide + Dihydrolipoamide -> H+ + Nicotinamide adenine dinucleotide - reduced + Lipoamide | cytosol | 1.8.1.4 | WP_023385703.1 | -
FRD5 | Fumarate + Menaquinol 6 -> Succinate + Menaquinone 6 | cytosol | 1.3.99.1 | WP_023384480.1 and WP_023384482.1 and WP_023384483.1 | -
MDH4 | L-Malate + Menaquinone 6 -> Oxaloacetate + Menaquinol 6 | cytosol | 1.1.99.16 | WP_023384747.1 | -

Subsystem: TCA cycle